One subsystem of Path2Models BMID000000141784, a genome-scale metabolic model of Legionella pneumophila subsp. pneumophila ATCC 43290: 6 reactions and 4 genes.
The model assigns no subsystems; reactions are grouped by the KEGG pathway of their KEGG reaction, so a group may be only a fragment of its pathway. Arrows are two-way because the pipeline did not curate directions.

1. Hydrogen selenide:NADP+ oxidoreductase, EC 1.8.1.2, 1.8.1.9
   2 H(+) + 3 H2O + 3 NADP(+) + hydrogen selenide <=> 5 H(+) + selenous acid + 3 NADPH  (intracellular)
   Genes: lp12_1705

2. Selenomethionine:tRNAMet ligase (AMP-forming), EC 6.1.1.10
   diphosphate(3-) + AMP + Sem-tRNA(Met) <=> L-selenomethionine + ATP + tRNA(Met)  (intracellular)
   Genes: lp12_2871

3. L-selenocysteine selenide-lyase (L-alanine-forming), EC 4.4.1.16
   H(+) + L-alanine zwitterion + an oxidized electron acceptor + hydrogen selenide <=> AH2 + L-selenocysteine zwitterion  (intracellular)
   Genes: lp12_0610

4. Se-methyl-L-selenocysteine methaneselenol-lyase (deaminating; pyruvate-forming), EC 4.4.1.16
   H2O + Se-methyl-L-selenocysteine zwitterion <=> NH4(+) + pyruvate + methylselenol  (intracellular)
   Genes: lp12_0610

5. methaneselenol:NADP+ oxidoreductase, EC 1.8.1.9
   2 H2O + 2 NADP(+) + methylselenol <=> 2 H(+) + Methylselenic acid + 2 NADPH  (intracellular)
   Genes: lp12_1705

6. Selenocystathionine L-homocysteine-lyase (deaminating), EC 4.4.1.8
   2 H(+) + NH4(+) + pyruvate + selenohomocysteine <=> 2 H(+) + L-selenocystathionine + H2O  (intracellular)
   Genes: lp12_0911

Genes: lp12_1705, lp12_2871, lp12_0610, lp12_0911

Subsystem: Selenocompound metabolism